results_no_weight_file (opencobra/cobratoolbox): Isoquinoline alkaloid biosynthesis
Organism: Escherichia coli str. K-12 substr. MG1655
273 reactions.
The model file names no subsystems; reactions are grouped by the subsystem or pathway that their identifiers have in BiGG, VMH, KEGG or MetaCyc, so a group may be only a fragment of its pathway.

1. Monophenol,L-dopa:oxygen oxidoreductase
   H+ + NADH + O2 + tym <-> H2O + NAD+ + dopa  (cytosol)

2. 3,4-Dihydroxyphenylacetaldehyde hydro-lyase (adding dopamine)
   dopa + 3,4-Dihydroxyphenylacetaldehyde <-> H2O + (S)-Norlaudanosoline  (cytosol)

3. S-Adenosyl-L-methionine:(RS)-norcoclaurine 6-O-methyltransferase
   amet + (S)-Norlaudanosoline <-> S-Adenosyl-L-homocysteine + (S)-6-O-Methylnorlaudanosoline  (cytosol)

4. S-Adenosyl-L-methionine:3'-hydroxy-N-methyl-(S)-coclaurine
   amet + (S)-6-O-Methylnorlaudanosoline <-> S-Adenosyl-L-homocysteine + (S)-Norreticuline  (cytosol)

5. S-Adenosyl-L-methionine:(RS)-1-benzyl-1,2,3,4-tetrahydroisoquinolie
   amet + (S)-Norreticuline <-> S-Adenosyl-L-homocysteine + (+)-Reticuline  (cytosol)

6. (S)-Reticuline:oxygen oxidoreductase (methylene-bridge-forming)
   O2 + (+)-Reticuline <-> h2o2 + (S)-Scoulerine  (cytosol)

7. (S)-scoulerine, NADPH:oxygen oxidoreductase
   2 H2O + NADP+ + (S)-Cheilanthifoline <-> H+ + NADPH + O2 + (S)-Scoulerine  (cytosol)

8. S-Adenosyl-L-methionine:(S)-scoclaurine 9-O-methyltransferase
   amet + (S)-Scoulerine <-> S-Adenosyl-L-homocysteine + Isocorypalmine  (cytosol)

9. (S)-Tetrahydrocolumbamine:oxigen oxidoreductase
   2 O2 + Isocorypalmine <-> 2 h2o2 + Columbamine  (cytosol)

10. Columbamine:oxygen oxidoreductase (cyclizing)
   O2 + 2 Columbamine <-> 2 H2O + 2 Berberine  (cytosol)

11. (S)-Tetrahydroberberine:oxigen oxidoreductase
   H+ + 2 O2 + (S)-Canadine <-> 2 h2o2 + Berberine  (cytosol)

12. (R)-tetrahydroberberine:NADP+ oxidoreductase
   2 NADP+ + (R)-Canadine <-> 2 H+ + 2 NADPH + Berberine  (cytosol)

13. S-Adenosyl-L-methionine:columbamine O-methyltransferase
   amet + Columbamine <-> S-Adenosyl-L-homocysteine + Palmatine  (cytosol)

14. S-adenosyl-L-methionine:protoberberine 13-C-methyltransferase
   amet + 2 NADPH + Palmatine <-> S-Adenosyl-L-homocysteine + 2 NADP+ + Corydaline  (cytosol)

15. S-Adenosyl-L-methionine:3'-hydroxy-N-methyl-(S)-coclaurine
   amet + (S)-3'-Hydroxy-N-methylcoclaurine <-> S-Adenosyl-L-homocysteine + H+ + (+)-Reticuline  (cytosol)

16. rxn06501
   A + (+)-Reticuline <-> AH2 + 1,2-Dehydroreticuline  (cytosol)

17. (R)-reticuline:NADP+ oxidoreductase
   NADP+ + (R)-Reticuline <-> NADPH + 1,2-Dehydroreticuline  (cytosol)

18. S-adenosyl-L-methionine:(S)-reticuline methyltransferase7-O-methyltransferase
   amet + (+)-Reticuline <-> S-Adenosyl-L-homocysteine + Laudanine  (cytosol)

19. S-adenosyl-L-methionine:(R)-reticuline methyltransferase7-O-methyltransferase
   amet + (R)-Reticuline <-> S-Adenosyl-L-homocysteine + Laudanine  (cytosol)

20. S-Adenosyl-L-methionine:5,8,13,13a-tetrahydrocolumbamine
   amet + Isocorypalmine <-> S-Adenosyl-L-homocysteine + Tetrahydropalmatine  (cytosol)

21. tetrahydropalmatine:oxygen oxidoreductase
   H+ + 2 O2 + Tetrahydropalmatine <-> 2 h2o2 + Palmatine  (cytosol)

22. rxn03207
   amet + Stylopine <-> S-Adenosyl-L-homocysteine + (S)-cis-N-methylstylopine  (cytosol)

23. (S)-cis-N-methylstylopine,NADPH:oxygen oxidoreductase
   H2O + NADP+ + Protopine <-> NADPH + O2 + (S)-cis-N-methylstylopine  (cytosol)

24. S-adenosyl-L-methionine:(S)-coclaurine-N-methyltransferase
   amet + (S)-Coclaurine <-> S-Adenosyl-L-homocysteine + H+ + (S)-N-Methylcoclaurine  (cytosol)

25. (S)-N-methylcoclaurine, NADPH:oxygen oxidoreductase (C-O
   2 H2O + NADP+ + Berbamunine <-> H+ + NADPH + O2 + (S)-N-Methylcoclaurine + (R)-N-Methylcoclaurine  (cytosol)

26. N-methylcoclaurine 3'-hydroxylase
   H+ + NADPH + O2 + (S)-N-Methylcoclaurine <-> H2O + NADP+ + (S)-3'-Hydroxy-N-methylcoclaurine  (cytosol)

27. R08794
   amet + (S)-6-O-Methylnorlaudanosoline <-> S-Adenosyl-L-homocysteine + (S)-3'-Hydroxy-N-methylcoclaurine  (cytosol)

28. S-Adenosyl-L-methionine:12-hydroxydihydrochelirubine
   amet + 12-Hydroxychelirubine <-> S-Adenosyl-L-homocysteine + H+ + Dihydromacarpine  (cytosol)

29. Dihydromacarpine:oxygen oxidoreductase
   H+ + O2 + Dihydromacarpine <-> h2o2 + Macarpine  (cytosol)

30. S-Adenosyl-L-methionine:10-hydroxydihydrosanguinarine
   amet + 10-Hydroxydihydrosanguinarine <-> S-Adenosyl-L-homocysteine + H+ + Dihydrochelirubine  (cytosol)

31. Dihydrochelirubine:oxygen oxidoreductase
   H+ + O2 + Dihydrochelirubine <-> h2o2 + Chelirubine  (cytosol)

32. Dihydrochelirubine,NADPH:oxygen oxidoreductase (12-hydroxylating)
   H+ + NADPH + O2 + Dihydrochelirubine <-> H2O + NADP+ + 12-Hydroxychelirubine  (cytosol)

33. S-Adenosyl-L-methionine:(RS)-norcoclaurine 6-O-methyltransferase
   amet + (S)-Norcoclaurine <-> S-Adenosyl-L-homocysteine + (S)-Coclaurine  (cytosol)

34. (S)-N-Methylcoclaurine, NADPH:oxygen oxidoreductase (C-O
   2 H2O + NADP+ + 2'-Norberbamunine <-> H+ + NADPH + O2 + (S)-Coclaurine + (R)-N-Methylcoclaurine  (cytosol)

35. (S)-N-Methylcoclaurine, NADPH:oxygen oxidoreductase (C-O
   2 H2O + NADP+ + Guattegaumerine <-> H+ + NADPH + O2 + 2 (R)-N-Methylcoclaurine  (cytosol)

36. rxn12102
   (S)-Coclaurine <-> N-Norreticuline  (cytosol)

37. S-Adenosyl-L-methionine:(RS)-1-benzyl-1,2,3,4-tetrahydroisoquinolie
   amet + N-Norreticuline <-> S-Adenosyl-L-homocysteine + (R)-Reticuline  (cytosol)

38. (R)-reticuline, NADPH:oxygen oxidoreductase (C-C phenol-coupling)
   2 H2O + NADP+ + Salutaridine <-> H+ + NADPH + O2 + (R)-Reticuline  (cytosol)

39. S-Adenosyl-L-methionine:6-O-methylnorlaudanosoline
   amet + (S)-6-O-Methylnorlaudanosoline <-> S-Adenosyl-L-homocysteine + (S)-Nororientaline  (cytosol)

40. rxn12087
   amet + Norgalanthamine <-> S-Adenosyl-L-homocysteine + Galantamine  (cytosol)

41. rxn12095
   amet + Isoandrocymbine <-> S-Adenosyl-L-homocysteine + O-Methylandrocymbine  (cytosol)

42. rxn12096
   O-Methylandrocymbine <-> N-Formyldemecolcine  (cytosol)

43. R08451
   H2O + N-Formyldemecolcine <-> for + Colcemid  (cytosol)

44. rxn12098
   Colcemid <-> Deacetylcolchicine  (cytosol)

45. rxn12099
   Deacetylcolchicine <-> Colchicine  (cytosol)

46. rxn12101
   amet + Floramultine <-> S-Adenosyl-L-homocysteine + Kreysigine  (cytosol)

47. S-adenosyl-L-methionine:(S)-canadine N-methyltransferase
   amet + (S)-Canadine <-> S-Adenosyl-L-homocysteine + (S)-N-Methylcanadine  (cytosol)

48. (S)-N-methylcanadine,NADPH:oxygen oxidoreductase (14-hydroxylating)
   NADPH + O2 + (S)-N-Methylcanadine <-> H2O + NADP+ + Allocryptopine  (cytosol)

49. S-adenosyl-L-methionine:(S)-corytuberine N-methyltransferase
   amet + (S)-Corytuberine <-> S-Adenosyl-L-homocysteine + Magnoflorine  (cytosol)

50. rxn12103
   N-Norreticuline <-> Papaverine  (cytosol)

51. (S)-reticuline,NADPH:oxygen oxidoreductase (C-C phenol-coupling)
   H+ + NADPH + O2 + (+)-Reticuline <-> 2 H2O + NADP+ + (S)-Corytuberine  (cytosol)

52. (S)-tetrahydrocolumbamine, NADPH:oxygen oxidoreductase
   2 H2O + NADP+ + (S)-Canadine <-> H+ + NADPH + O2 + Isocorypalmine  (cytosol)

53. 4-Hydroxyphenylacetaldehyde hydro-lyase (adding dopamine)
   dopa + 4-Hydroxyphenylacetaldehyde <-> H2O + (S)-Norcoclaurine  (cytosol)

54. deacetylipecoside dopamine-lyase
   dopa + Secologanin <-> H2O + Deacetylipecoside  (cytosol)

55. rxn04116
   Deacetylipecoside <-> Demethylalangiside  (cytosol)

56. rxn04117
   Demethylalangiside <-> Alangiside  (cytosol)

57. deacetylisoipecoside dopamine-lyase
   dopa + Secologanin <-> H2O + Deacetylisoipecoside  (cytosol)

58. rxn04118
   Deacetylisoipecoside <-> Demethylisoalangiside  (cytosol)

59. rxn04119
   Demethylisoalangiside <-> Isoalangiside  (cytosol)

60. rxn04120
   Deacetylisoipecoside <-> Protoemetine  (cytosol)

61. rxn04121
   Protoemetine <-> Emetine  (cytosol)

62. rxn04122
   Protoemetine <-> Cephaeline  (cytosol)

63. rxn04123
   Protoemetine <-> Tubulosine  (cytosol)

64. rxn04124
   Tryptamine + Protoemetine <-> Deoxytubulosine  (cytosol)

65. rxn04125
   Deoxytubulosine <-> Alangimarckine  (cytosol)

66. rxn04126
   Protoemetine <-> Ankorine  (cytosol)

67. rxn12093
   dopa + 4-hydroxydihydrocinnamaldehyde <-> (S)-Autumnaline  (cytosol)

68. rxn12094
   (S)-Autumnaline <-> Isoandrocymbine  (cytosol)

69. rxn12100
   (S)-Autumnaline <-> Floramultine  (cytosol)

70. morphine:NAD+ 6-oxidoreductase
   NAD+ + Morphine <-> H+ + NADH + Morphinone  (cytosol)

71. morphine:NAD(P)+ 6-oxidoreductase
   NADP+ + Morphine <-> H+ + NADPH + Morphinone  (cytosol)

72. rxn02627
   Morphinone <-> Oripavine  (cytosol)

73. rxn03476
   Thebaine <-> Oripavine  (cytosol)

74. (S)-cheilanthifoline, NADPH:oxygen oxidoreductase
   2 H2O + NADP+ + Stylopine <-> H+ + NADPH + O2 + (S)-Cheilanthifoline  (cytosol)

75. salutaridinol:NADP+ 7-oxidoreductase
   NADP+ + Salutaridinol <-> H+ + NADPH + Salutaridine  (cytosol)

76. protopine,NADPH:oxygen oxidoreductase (6-hydroxylating)
   H+ + NADPH + O2 + Protopine <-> H2O + NADP+ + 6-Hydroxyprotopine  (cytosol)

77. rxn03216
   6-Hydroxyprotopine <-> 2 H2O + Dihydrosanguinarine  (cytosol)

78. dihydrosanguinarine,NADPH:oxygen oxidoreductase (10-hydroxylating)
   H+ + NADPH + O2 + Dihydrosanguinarine <-> H2O + NADP+ + 10-Hydroxydihydrosanguinarine  (cytosol)

79. Dihydrosanguinarine:oxygen oxidoreductase
   H+ + O2 + Dihydrosanguinarine <-> h2o2 + Sanguinarine  (cytosol)

80. Acetyl-CoA:salutaridinol 7-O-acetyltransferase
   Acetyl-CoA + Salutaridinol <-> CoA + Salutaridinol acetate  (cytosol)

81. rxn11618
   Salutaridinol acetate <-> ac + Thebaine  (cytosol)

82. rxn03475
   Neopinone <-> Thebaine  (cytosol)

83. codeine:NADP+ oxidoreductase
   NADP+ + Codeine <-> H+ + NADPH + Codeinone  (cytosol)

84. rxn03474
   Codeinone <-> Neopinone  (cytosol)

85. L-tyrosine,tetrahydrobiopterin:oxygen
   O2 + L-Tyrosine + Tetrahydrobiopterin <-> 3,4-Dihydroxy-L-phenylalanine + Tetrahydrobiopterin-4a-carbinolamine  (cytosol)

86. rxn12083
   tym + Protocatechualdehyde <-> Norbelladine  (cytosol)

87. rxn12084
   Norbelladine <-> 4'-O-Methylnorbelladine  (cytosol)

88. R08438
   4'-O-Methylnorbelladine <-> Lycorine  (cytosol)

89. rxn12085
   4'-O-Methylnorbelladine <-> Crinine  (cytosol)

90. rxn12086
   4'-O-Methylnorbelladine <-> N-Demethylnarwedine  (cytosol)

91. rxn12088
   NADPH + N-Demethylnarwedine <-> NADP+ + Norgalanthamine  (cytosol)

92. Monophenol,L-dopa:oxygen oxidoreductase
   H+ + O2 + tym + NADH <-> dopa + H2O + NAD+  (extracellular space)

93. 3,4-Dihydroxyphenylacetaldehyde hydro-lyase (adding dopamine)
   3,4-Dihydroxyphenylacetaldehyde + dopa <-> H2O + (S)-Norlaudanosoline  (extracellular space)

94. S-Adenosyl-L-methionine:(RS)-norcoclaurine 6-O-methyltransferase
   amet + (S)-Norlaudanosoline <-> S-Adenosyl-L-homocysteine + (S)-6-O-Methylnorlaudanosoline  (extracellular space)

95. S-Adenosyl-L-methionine:3'-hydroxy-N-methyl-(S)-coclaurine
   amet + (S)-6-O-Methylnorlaudanosoline <-> S-Adenosyl-L-homocysteine + (S)-Norreticuline  (extracellular space)

96. S-Adenosyl-L-methionine:(RS)-1-benzyl-1,2,3,4-tetrahydroisoquinolie
   amet + (S)-Norreticuline <-> S-Adenosyl-L-homocysteine + (+)-Reticuline  (extracellular space)

97. (S)-Reticuline:oxygen oxidoreductase (methylene-bridge-forming)
   O2 + (+)-Reticuline <-> h2o2 + (S)-Scoulerine  (extracellular space)

98. (S)-scoulerine, NADPH:oxygen oxidoreductase
   2 H2O + NADP+ + (S)-Cheilanthifoline <-> H+ + O2 + NADPH + (S)-Scoulerine  (extracellular space)

99. S-Adenosyl-L-methionine:(S)-scoclaurine 9-O-methyltransferase
   amet + (S)-Scoulerine <-> S-Adenosyl-L-homocysteine + Isocorypalmine  (extracellular space)

100. (S)-Tetrahydrocolumbamine:oxigen oxidoreductase
   2 O2 + Isocorypalmine <-> 2 h2o2 + Columbamine  (extracellular space)

101. Columbamine:oxygen oxidoreductase (cyclizing)
   O2 + 2 Columbamine <-> 2 H2O + 2 Berberine  (extracellular space)

102. (S)-Tetrahydroberberine:oxigen oxidoreductase
   H+ + 2 O2 + (S)-Canadine <-> 2 h2o2 + Berberine  (extracellular space)

103. (R)-tetrahydroberberine:NADP+ oxidoreductase
   2 NADP+ + (R)-Canadine <-> 2 H+ + Berberine + 2 NADPH  (extracellular space)

104. S-Adenosyl-L-methionine:columbamine O-methyltransferase
   Columbamine + amet <-> S-Adenosyl-L-homocysteine + Palmatine  (extracellular space)

105. S-adenosyl-L-methionine:protoberberine 13-C-methyltransferase
   amet + 2 NADPH + Palmatine <-> 2 NADP+ + S-Adenosyl-L-homocysteine + Corydaline  (extracellular space)

106. S-Adenosyl-L-methionine:3'-hydroxy-N-methyl-(S)-coclaurine
   amet + (S)-3'-Hydroxy-N-methylcoclaurine <-> H+ + S-Adenosyl-L-homocysteine + (+)-Reticuline  (extracellular space)

107. rxn06501
   A + (+)-Reticuline <-> AH2 + 1,2-Dehydroreticuline  (extracellular space)

108. (R)-reticuline:NADP+ oxidoreductase
   NADP+ + (R)-Reticuline <-> NADPH + 1,2-Dehydroreticuline  (extracellular space)

109. S-adenosyl-L-methionine:(S)-reticuline methyltransferase7-O-methyltransferase
   amet + (+)-Reticuline <-> S-Adenosyl-L-homocysteine + Laudanine  (extracellular space)

110. S-adenosyl-L-methionine:(R)-reticuline methyltransferase7-O-methyltransferase
   amet + (R)-Reticuline <-> S-Adenosyl-L-homocysteine + Laudanine  (extracellular space)

111. S-Adenosyl-L-methionine:5,8,13,13a-tetrahydrocolumbamine
   amet + Isocorypalmine <-> S-Adenosyl-L-homocysteine + Tetrahydropalmatine  (extracellular space)

112. tetrahydropalmatine:oxygen oxidoreductase
   H+ + 2 O2 + Tetrahydropalmatine <-> 2 h2o2 + Palmatine  (extracellular space)

113. rxn03207
   amet + Stylopine <-> S-Adenosyl-L-homocysteine + (S)-cis-N-methylstylopine  (extracellular space)

114. (S)-cis-N-methylstylopine,NADPH:oxygen oxidoreductase
   H2O + NADP+ + Protopine <-> O2 + NADPH + (S)-cis-N-methylstylopine  (extracellular space)

115. S-adenosyl-L-methionine:(S)-coclaurine-N-methyltransferase
   amet + (S)-Coclaurine <-> H+ + S-Adenosyl-L-homocysteine + (S)-N-Methylcoclaurine  (extracellular space)

116. (S)-N-methylcoclaurine, NADPH:oxygen oxidoreductase (C-O
   2 H2O + NADP+ + Berbamunine <-> H+ + O2 + NADPH + (S)-N-Methylcoclaurine + (R)-N-Methylcoclaurine  (extracellular space)

117. N-methylcoclaurine 3'-hydroxylase
   H+ + O2 + NADPH + (S)-N-Methylcoclaurine <-> H2O + NADP+ + (S)-3'-Hydroxy-N-methylcoclaurine  (extracellular space)

118. R08794
   amet + (S)-6-O-Methylnorlaudanosoline <-> S-Adenosyl-L-homocysteine + (S)-3'-Hydroxy-N-methylcoclaurine  (extracellular space)

119. S-Adenosyl-L-methionine:12-hydroxydihydrochelirubine
   amet + 12-Hydroxychelirubine <-> H+ + S-Adenosyl-L-homocysteine + Dihydromacarpine  (extracellular space)

120. Dihydromacarpine:oxygen oxidoreductase
   H+ + O2 + Dihydromacarpine <-> h2o2 + Macarpine  (extracellular space)

121. S-Adenosyl-L-methionine:10-hydroxydihydrosanguinarine
   amet + 10-Hydroxydihydrosanguinarine <-> H+ + S-Adenosyl-L-homocysteine + Dihydrochelirubine  (extracellular space)

122. Dihydrochelirubine:oxygen oxidoreductase
   H+ + O2 + Dihydrochelirubine <-> h2o2 + Chelirubine  (extracellular space)

123. Dihydrochelirubine,NADPH:oxygen oxidoreductase (12-hydroxylating)
   H+ + O2 + NADPH + Dihydrochelirubine <-> H2O + NADP+ + 12-Hydroxychelirubine  (extracellular space)

124. S-Adenosyl-L-methionine:(RS)-norcoclaurine 6-O-methyltransferase
   amet + (S)-Norcoclaurine <-> S-Adenosyl-L-homocysteine + (S)-Coclaurine  (extracellular space)

125. (S)-N-Methylcoclaurine, NADPH:oxygen oxidoreductase (C-O
   2 H2O + NADP+ + 2'-Norberbamunine <-> H+ + O2 + NADPH + (S)-Coclaurine + (R)-N-Methylcoclaurine  (extracellular space)

126. (S)-N-Methylcoclaurine, NADPH:oxygen oxidoreductase (C-O
   2 H2O + NADP+ + Guattegaumerine <-> H+ + O2 + NADPH + 2 (R)-N-Methylcoclaurine  (extracellular space)

127. rxn12102
   (S)-Coclaurine <-> N-Norreticuline  (extracellular space)

128. S-Adenosyl-L-methionine:(RS)-1-benzyl-1,2,3,4-tetrahydroisoquinolie
   amet + N-Norreticuline <-> S-Adenosyl-L-homocysteine + (R)-Reticuline  (extracellular space)

129. (R)-reticuline, NADPH:oxygen oxidoreductase (C-C phenol-coupling)
   2 H2O + NADP+ + Salutaridine <-> H+ + O2 + NADPH + (R)-Reticuline  (extracellular space)

130. S-Adenosyl-L-methionine:6-O-methylnorlaudanosoline
   amet + (S)-6-O-Methylnorlaudanosoline <-> S-Adenosyl-L-homocysteine + (S)-Nororientaline  (extracellular space)

131. rxn12087
   amet + Norgalanthamine <-> S-Adenosyl-L-homocysteine + Galantamine  (extracellular space)

132. rxn12095
   amet + Isoandrocymbine <-> S-Adenosyl-L-homocysteine + O-Methylandrocymbine  (extracellular space)

133. rxn12096
   O-Methylandrocymbine <-> N-Formyldemecolcine  (extracellular space)

134. R08451
   H2O + N-Formyldemecolcine <-> for + Colcemid  (extracellular space)

135. rxn12098
   Colcemid <-> Deacetylcolchicine  (extracellular space)

136. rxn12099
   Deacetylcolchicine <-> Colchicine  (extracellular space)

137. rxn12101
   amet + Floramultine <-> S-Adenosyl-L-homocysteine + Kreysigine  (extracellular space)

138. S-adenosyl-L-methionine:(S)-canadine N-methyltransferase
   amet + (S)-Canadine <-> S-Adenosyl-L-homocysteine + (S)-N-Methylcanadine  (extracellular space)

139. (S)-N-methylcanadine,NADPH:oxygen oxidoreductase (14-hydroxylating)
   O2 + NADPH + (S)-N-Methylcanadine <-> H2O + NADP+ + Allocryptopine  (extracellular space)

140. S-adenosyl-L-methionine:(S)-corytuberine N-methyltransferase
   amet + (S)-Corytuberine <-> S-Adenosyl-L-homocysteine + Magnoflorine  (extracellular space)

141. rxn12103
   N-Norreticuline <-> Papaverine  (extracellular space)

142. (S)-reticuline,NADPH:oxygen oxidoreductase (C-C phenol-coupling)
   H+ + O2 + NADPH + (+)-Reticuline <-> 2 H2O + NADP+ + (S)-Corytuberine  (extracellular space)

143. (S)-tetrahydrocolumbamine, NADPH:oxygen oxidoreductase
   2 H2O + NADP+ + (S)-Canadine <-> H+ + O2 + NADPH + Isocorypalmine  (extracellular space)

144. 4-Hydroxyphenylacetaldehyde hydro-lyase (adding dopamine)
   4-Hydroxyphenylacetaldehyde + dopa <-> H2O + (S)-Norcoclaurine  (extracellular space)

145. deacetylipecoside dopamine-lyase
   dopa + Secologanin <-> H2O + Deacetylipecoside  (extracellular space)

146. rxn04116
   Deacetylipecoside <-> Demethylalangiside  (extracellular space)

147. rxn04117
   Demethylalangiside <-> Alangiside  (extracellular space)

148. deacetylisoipecoside dopamine-lyase
   dopa + Secologanin <-> H2O + Deacetylisoipecoside  (extracellular space)

149. rxn04118
   Deacetylisoipecoside <-> Demethylisoalangiside  (extracellular space)

150. rxn04119
   Demethylisoalangiside <-> Isoalangiside  (extracellular space)

151. rxn04120
   Deacetylisoipecoside <-> Protoemetine  (extracellular space)

152. rxn04121
   Protoemetine <-> Emetine  (extracellular space)

153. rxn04122
   Protoemetine <-> Cephaeline  (extracellular space)

154. rxn04123
   Protoemetine <-> Tubulosine  (extracellular space)

155. rxn04124
   Tryptamine + Protoemetine <-> Deoxytubulosine  (extracellular space)

156. rxn04125
   Deoxytubulosine <-> Alangimarckine  (extracellular space)

157. rxn04126
   Protoemetine <-> Ankorine  (extracellular space)

158. rxn12093
   dopa + 4-hydroxydihydrocinnamaldehyde <-> (S)-Autumnaline  (extracellular space)

159. rxn12094
   (S)-Autumnaline <-> Isoandrocymbine  (extracellular space)

160. rxn12100
   (S)-Autumnaline <-> Floramultine  (extracellular space)

161. morphine:NAD+ 6-oxidoreductase
   NAD+ + Morphine <-> H+ + NADH + Morphinone  (extracellular space)

162. morphine:NAD(P)+ 6-oxidoreductase
   NADP+ + Morphine <-> H+ + NADPH + Morphinone  (extracellular space)

163. rxn02627
   Morphinone <-> Oripavine  (extracellular space)

164. rxn03476
   Thebaine <-> Oripavine  (extracellular space)

165. (S)-cheilanthifoline, NADPH:oxygen oxidoreductase
   2 H2O + NADP+ + Stylopine <-> H+ + O2 + NADPH + (S)-Cheilanthifoline  (extracellular space)

166. salutaridinol:NADP+ 7-oxidoreductase
   NADP+ + Salutaridinol <-> H+ + NADPH + Salutaridine  (extracellular space)

167. protopine,NADPH:oxygen oxidoreductase (6-hydroxylating)
   H+ + O2 + NADPH + Protopine <-> H2O + NADP+ + 6-Hydroxyprotopine  (extracellular space)

168. rxn03216
   6-Hydroxyprotopine <-> 2 H2O + Dihydrosanguinarine  (extracellular space)

169. dihydrosanguinarine,NADPH:oxygen oxidoreductase (10-hydroxylating)
   H+ + O2 + NADPH + Dihydrosanguinarine <-> H2O + NADP+ + 10-Hydroxydihydrosanguinarine  (extracellular space)

170. Dihydrosanguinarine:oxygen oxidoreductase
   H+ + O2 + Dihydrosanguinarine <-> h2o2 + Sanguinarine  (extracellular space)

171. Acetyl-CoA:salutaridinol 7-O-acetyltransferase
   Acetyl-CoA + Salutaridinol <-> CoA + Salutaridinol acetate  (extracellular space)

172. rxn11618
   Salutaridinol acetate <-> ac + Thebaine  (extracellular space)

173. rxn03475
   Neopinone <-> Thebaine  (extracellular space)

174. codeine:NADP+ oxidoreductase
   NADP+ + Codeine <-> H+ + NADPH + Codeinone  (extracellular space)

175. rxn03474
   Codeinone <-> Neopinone  (extracellular space)

176. L-tyrosine,tetrahydrobiopterin:oxygen
   O2 + L-Tyrosine + Tetrahydrobiopterin <-> 3,4-Dihydroxy-L-phenylalanine + Tetrahydrobiopterin-4a-carbinolamine  (extracellular space)

177. rxn12083
   tym + Protocatechualdehyde <-> Norbelladine  (extracellular space)

178. rxn12084
   Norbelladine <-> 4'-O-Methylnorbelladine  (extracellular space)

179. R08438
   4'-O-Methylnorbelladine <-> Lycorine  (extracellular space)

180. rxn12085
   4'-O-Methylnorbelladine <-> Crinine  (extracellular space)

181. rxn12086
   4'-O-Methylnorbelladine <-> N-Demethylnarwedine  (extracellular space)

182. rxn12088
   NADPH + N-Demethylnarwedine <-> NADP+ + Norgalanthamine  (extracellular space)

183. Monophenol,L-dopa:oxygen oxidoreductase
   H+ + O2 + tym + NADH <-> dopa + H2O + NAD+  (periplasm)

184. 3,4-Dihydroxyphenylacetaldehyde hydro-lyase (adding dopamine)
   3,4-Dihydroxyphenylacetaldehyde + dopa <-> H2O + (S)-Norlaudanosoline  (periplasm)

185. S-Adenosyl-L-methionine:(RS)-norcoclaurine 6-O-methyltransferase
   amet + (S)-Norlaudanosoline <-> S-Adenosyl-L-homocysteine + (S)-6-O-Methylnorlaudanosoline  (periplasm)

186. S-Adenosyl-L-methionine:3'-hydroxy-N-methyl-(S)-coclaurine
   amet + (S)-6-O-Methylnorlaudanosoline <-> S-Adenosyl-L-homocysteine + (S)-Norreticuline  (periplasm)

187. S-Adenosyl-L-methionine:(RS)-1-benzyl-1,2,3,4-tetrahydroisoquinolie
   amet + (S)-Norreticuline <-> S-Adenosyl-L-homocysteine + (+)-Reticuline  (periplasm)

188. (S)-Reticuline:oxygen oxidoreductase (methylene-bridge-forming)
   O2 + (+)-Reticuline <-> h2o2 + (S)-Scoulerine  (periplasm)

189. (S)-scoulerine, NADPH:oxygen oxidoreductase
   2 H2O + NADP+ + (S)-Cheilanthifoline <-> H+ + O2 + NADPH + (S)-Scoulerine  (periplasm)

190. S-Adenosyl-L-methionine:(S)-scoclaurine 9-O-methyltransferase
   amet + (S)-Scoulerine <-> S-Adenosyl-L-homocysteine + Isocorypalmine  (periplasm)

191. (S)-Tetrahydrocolumbamine:oxigen oxidoreductase
   2 O2 + Isocorypalmine <-> 2 h2o2 + Columbamine  (periplasm)

192. Columbamine:oxygen oxidoreductase (cyclizing)
   O2 + 2 Columbamine <-> 2 H2O + 2 Berberine  (periplasm)

193. (S)-Tetrahydroberberine:oxigen oxidoreductase
   H+ + 2 O2 + (S)-Canadine <-> 2 h2o2 + Berberine  (periplasm)

194. (R)-tetrahydroberberine:NADP+ oxidoreductase
   2 NADP+ + (R)-Canadine <-> 2 H+ + Berberine + 2 NADPH  (periplasm)

195. S-Adenosyl-L-methionine:columbamine O-methyltransferase
   Columbamine + amet <-> S-Adenosyl-L-homocysteine + Palmatine  (periplasm)

196. S-adenosyl-L-methionine:protoberberine 13-C-methyltransferase
   amet + 2 NADPH + Palmatine <-> 2 NADP+ + S-Adenosyl-L-homocysteine + Corydaline  (periplasm)

197. S-Adenosyl-L-methionine:3'-hydroxy-N-methyl-(S)-coclaurine
   amet + (S)-3'-Hydroxy-N-methylcoclaurine <-> H+ + S-Adenosyl-L-homocysteine + (+)-Reticuline  (periplasm)

198. rxn06501
   A + (+)-Reticuline <-> AH2 + 1,2-Dehydroreticuline  (periplasm)

199. (R)-reticuline:NADP+ oxidoreductase
   NADP+ + (R)-Reticuline <-> NADPH + 1,2-Dehydroreticuline  (periplasm)

200. S-adenosyl-L-methionine:(S)-reticuline methyltransferase7-O-methyltransferase
   amet + (+)-Reticuline <-> S-Adenosyl-L-homocysteine + Laudanine  (periplasm)

201. S-adenosyl-L-methionine:(R)-reticuline methyltransferase7-O-methyltransferase
   amet + (R)-Reticuline <-> S-Adenosyl-L-homocysteine + Laudanine  (periplasm)

202. S-Adenosyl-L-methionine:5,8,13,13a-tetrahydrocolumbamine
   amet + Isocorypalmine <-> S-Adenosyl-L-homocysteine + Tetrahydropalmatine  (periplasm)

203. tetrahydropalmatine:oxygen oxidoreductase
   H+ + 2 O2 + Tetrahydropalmatine <-> 2 h2o2 + Palmatine  (periplasm)

204. rxn03207
   amet + Stylopine <-> S-Adenosyl-L-homocysteine + (S)-cis-N-methylstylopine  (periplasm)

205. (S)-cis-N-methylstylopine,NADPH:oxygen oxidoreductase
   H2O + NADP+ + Protopine <-> O2 + NADPH + (S)-cis-N-methylstylopine  (periplasm)

206. S-adenosyl-L-methionine:(S)-coclaurine-N-methyltransferase
   amet + (S)-Coclaurine <-> H+ + S-Adenosyl-L-homocysteine + (S)-N-Methylcoclaurine  (periplasm)

207. (S)-N-methylcoclaurine, NADPH:oxygen oxidoreductase (C-O
   2 H2O + NADP+ + Berbamunine <-> H+ + O2 + NADPH + (S)-N-Methylcoclaurine + (R)-N-Methylcoclaurine  (periplasm)

208. N-methylcoclaurine 3'-hydroxylase
   H+ + O2 + NADPH + (S)-N-Methylcoclaurine <-> H2O + NADP+ + (S)-3'-Hydroxy-N-methylcoclaurine  (periplasm)

209. R08794
   amet + (S)-6-O-Methylnorlaudanosoline <-> S-Adenosyl-L-homocysteine + (S)-3'-Hydroxy-N-methylcoclaurine  (periplasm)

210. S-Adenosyl-L-methionine:12-hydroxydihydrochelirubine
   amet + 12-Hydroxychelirubine <-> H+ + S-Adenosyl-L-homocysteine + Dihydromacarpine  (periplasm)

211. Dihydromacarpine:oxygen oxidoreductase
   H+ + O2 + Dihydromacarpine <-> h2o2 + Macarpine  (periplasm)

212. S-Adenosyl-L-methionine:10-hydroxydihydrosanguinarine
   amet + 10-Hydroxydihydrosanguinarine <-> H+ + S-Adenosyl-L-homocysteine + Dihydrochelirubine  (periplasm)

213. Dihydrochelirubine:oxygen oxidoreductase
   H+ + O2 + Dihydrochelirubine <-> h2o2 + Chelirubine  (periplasm)

214. Dihydrochelirubine,NADPH:oxygen oxidoreductase (12-hydroxylating)
   H+ + O2 + NADPH + Dihydrochelirubine <-> H2O + NADP+ + 12-Hydroxychelirubine  (periplasm)

215. S-Adenosyl-L-methionine:(RS)-norcoclaurine 6-O-methyltransferase
   amet + (S)-Norcoclaurine <-> S-Adenosyl-L-homocysteine + (S)-Coclaurine  (periplasm)

216. (S)-N-Methylcoclaurine, NADPH:oxygen oxidoreductase (C-O
   2 H2O + NADP+ + 2'-Norberbamunine <-> H+ + O2 + NADPH + (S)-Coclaurine + (R)-N-Methylcoclaurine  (periplasm)

217. (S)-N-Methylcoclaurine, NADPH:oxygen oxidoreductase (C-O
   2 H2O + NADP+ + Guattegaumerine <-> H+ + O2 + NADPH + 2 (R)-N-Methylcoclaurine  (periplasm)

218. rxn12102
   (S)-Coclaurine <-> N-Norreticuline  (periplasm)

219. S-Adenosyl-L-methionine:(RS)-1-benzyl-1,2,3,4-tetrahydroisoquinolie
   amet + N-Norreticuline <-> S-Adenosyl-L-homocysteine + (R)-Reticuline  (periplasm)

220. (R)-reticuline, NADPH:oxygen oxidoreductase (C-C phenol-coupling)
   2 H2O + NADP+ + Salutaridine <-> H+ + O2 + NADPH + (R)-Reticuline  (periplasm)

221. S-Adenosyl-L-methionine:6-O-methylnorlaudanosoline
   amet + (S)-6-O-Methylnorlaudanosoline <-> S-Adenosyl-L-homocysteine + (S)-Nororientaline  (periplasm)

222. rxn12087
   amet + Norgalanthamine <-> S-Adenosyl-L-homocysteine + Galantamine  (periplasm)

223. rxn12095
   amet + Isoandrocymbine <-> S-Adenosyl-L-homocysteine + O-Methylandrocymbine  (periplasm)

224. rxn12096
   O-Methylandrocymbine <-> N-Formyldemecolcine  (periplasm)

225. R08451
   H2O + N-Formyldemecolcine <-> for + Colcemid  (periplasm)

226. rxn12098
   Colcemid <-> Deacetylcolchicine  (periplasm)

227. rxn12099
   Deacetylcolchicine <-> Colchicine  (periplasm)

228. rxn12101
   amet + Floramultine <-> S-Adenosyl-L-homocysteine + Kreysigine  (periplasm)

229. S-adenosyl-L-methionine:(S)-canadine N-methyltransferase
   amet + (S)-Canadine <-> S-Adenosyl-L-homocysteine + (S)-N-Methylcanadine  (periplasm)

230. (S)-N-methylcanadine,NADPH:oxygen oxidoreductase (14-hydroxylating)
   O2 + NADPH + (S)-N-Methylcanadine <-> H2O + NADP+ + Allocryptopine  (periplasm)

231. S-adenosyl-L-methionine:(S)-corytuberine N-methyltransferase
   amet + (S)-Corytuberine <-> S-Adenosyl-L-homocysteine + Magnoflorine  (periplasm)

232. rxn12103
   N-Norreticuline <-> Papaverine  (periplasm)

233. (S)-reticuline,NADPH:oxygen oxidoreductase (C-C phenol-coupling)
   H+ + O2 + NADPH + (+)-Reticuline <-> 2 H2O + NADP+ + (S)-Corytuberine  (periplasm)

234. (S)-tetrahydrocolumbamine, NADPH:oxygen oxidoreductase
   2 H2O + NADP+ + (S)-Canadine <-> H+ + O2 + NADPH + Isocorypalmine  (periplasm)

235. 4-Hydroxyphenylacetaldehyde hydro-lyase (adding dopamine)
   4-Hydroxyphenylacetaldehyde + dopa <-> H2O + (S)-Norcoclaurine  (periplasm)

236. deacetylipecoside dopamine-lyase
   dopa + Secologanin <-> H2O + Deacetylipecoside  (periplasm)

237. rxn04116
   Deacetylipecoside <-> Demethylalangiside  (periplasm)

238. rxn04117
   Demethylalangiside <-> Alangiside  (periplasm)

239. deacetylisoipecoside dopamine-lyase
   dopa + Secologanin <-> H2O + Deacetylisoipecoside  (periplasm)

240. rxn04118
   Deacetylisoipecoside <-> Demethylisoalangiside  (periplasm)

241. rxn04119
   Demethylisoalangiside <-> Isoalangiside  (periplasm)

242. rxn04120
   Deacetylisoipecoside <-> Protoemetine  (periplasm)

243. rxn04121
   Protoemetine <-> Emetine  (periplasm)

244. rxn04122
   Protoemetine <-> Cephaeline  (periplasm)

245. rxn04123
   Protoemetine <-> Tubulosine  (periplasm)

246. rxn04124
   Tryptamine + Protoemetine <-> Deoxytubulosine  (periplasm)

247. rxn04125
   Deoxytubulosine <-> Alangimarckine  (periplasm)

248. rxn04126
   Protoemetine <-> Ankorine  (periplasm)

249. rxn12093
   dopa + 4-hydroxydihydrocinnamaldehyde <-> (S)-Autumnaline  (periplasm)

250. rxn12094
   (S)-Autumnaline <-> Isoandrocymbine  (periplasm)

251. rxn12100
   (S)-Autumnaline <-> Floramultine  (periplasm)

252. morphine:NAD+ 6-oxidoreductase
   NAD+ + Morphine <-> H+ + NADH + Morphinone  (periplasm)

253. morphine:NAD(P)+ 6-oxidoreductase
   NADP+ + Morphine <-> H+ + NADPH + Morphinone  (periplasm)

254. rxn02627
   Morphinone <-> Oripavine  (periplasm)

255. rxn03476
   Thebaine <-> Oripavine  (periplasm)

256. (S)-cheilanthifoline, NADPH:oxygen oxidoreductase
   2 H2O + NADP+ + Stylopine <-> H+ + O2 + NADPH + (S)-Cheilanthifoline  (periplasm)

257. salutaridinol:NADP+ 7-oxidoreductase
   NADP+ + Salutaridinol <-> H+ + NADPH + Salutaridine  (periplasm)

258. protopine,NADPH:oxygen oxidoreductase (6-hydroxylating)
   H+ + O2 + NADPH + Protopine <-> H2O + NADP+ + 6-Hydroxyprotopine  (periplasm)

259. rxn03216
   6-Hydroxyprotopine <-> 2 H2O + Dihydrosanguinarine  (periplasm)

260. dihydrosanguinarine,NADPH:oxygen oxidoreductase (10-hydroxylating)
   H+ + O2 + NADPH + Dihydrosanguinarine <-> H2O + NADP+ + 10-Hydroxydihydrosanguinarine  (periplasm)

261. Dihydrosanguinarine:oxygen oxidoreductase
   H+ + O2 + Dihydrosanguinarine <-> h2o2 + Sanguinarine  (periplasm)

262. Acetyl-CoA:salutaridinol 7-O-acetyltransferase
   Acetyl-CoA + Salutaridinol <-> CoA + Salutaridinol acetate  (periplasm)

263. rxn11618
   Salutaridinol acetate <-> ac + Thebaine  (periplasm)

264. rxn03475
   Neopinone <-> Thebaine  (periplasm)

265. codeine:NADP+ oxidoreductase
   NADP+ + Codeine <-> H+ + NADPH + Codeinone  (periplasm)

266. rxn03474
   Codeinone <-> Neopinone  (periplasm)

267. L-tyrosine,tetrahydrobiopterin:oxygen
   O2 + L-Tyrosine + Tetrahydrobiopterin <-> 3,4-Dihydroxy-L-phenylalanine + Tetrahydrobiopterin-4a-carbinolamine  (periplasm)

268. rxn12083
   tym + Protocatechualdehyde <-> Norbelladine  (periplasm)

269. rxn12084
   Norbelladine <-> 4'-O-Methylnorbelladine  (periplasm)

270. R08438
   4'-O-Methylnorbelladine <-> Lycorine  (periplasm)

271. rxn12085
   4'-O-Methylnorbelladine <-> Crinine  (periplasm)

272. rxn12086
   4'-O-Methylnorbelladine <-> N-Demethylnarwedine  (periplasm)

273. rxn12088
   NADPH + N-Demethylnarwedine <-> NADP+ + Norgalanthamine  (periplasm)